EMBL GEMs Actinomyces hongkongensis HKU8, a genome-scale metabolic model of Actinomyces hongkongensis HKU8: subsystems with one or two reactions
The model file names no subsystems; reactions are grouped by the subsystem or pathway that their identifiers have in BiGG, VMH, KEGG or MetaCyc, so a group may be only a fragment of its pathway.

Aminosugars metabolism
1. Phosphoacetylglucosamine mutase, EC 5.4.2.3
   N-Acetyl-D-glucosamine 6-phosphate ⇌ N-Acetyl-D-glucosamine 1-phosphate  (cytosol)
   Genes: WP_009743558.1

Carbohydrate Metabolism
1. Acetolactate decarboxylase, EC 4.1.1.5
   (S)-2-Acetolactate + H+ → CO2 + R Acetoin  (cytosol)

Propanoate metabolism
1. Acetyl-CoA synthase (propionate), EC 6.2.1.17
   ATP + CoA + Propionate (n-C3:0) → AMP + Propanoyl-CoA + Diphosphate  (cytosol)
2. Propionyl-CoA carboxylase, EC 6.4.1.3
   ATP + Bicarbonate + Propanoyl-CoA → ADP + H+ + (S)-Methylmalonyl-CoA + Phosphate  (cytosol)

Nucleotide Metabolism
1. Adenylate kinase (Inorganic triphosphate), EC 2.7.4.3
   AMP + Inorganic triphosphate ⇌ ADP + Diphosphate  (cytosol)
   Genes: WP_009743568.1
2. 5-Methylcytosine aminohydrolase, EC 3.5.4.1
   H+ + H2O + 5-Methylcytosine ⇌ Ammonium + Thymine  (cytosol)
   Genes: WP_034255382.1

Purine metabolism
1. AICART2, EC 6.3.4.23
   5-Amino-1-(5-Phospho-D-ribosyl)imidazole-4-carboxamide + ATP + Formate → ADP + 5-Formamido-1-(5-phospho-D-ribosyl)imidazole-4-carboxamide + Phosphate  (cytosol)
2. Nucleoside diphosphate kinase  ATPIDP, EC 2.7.4.6
   ATP + IDP → ADP + ITP  (cytosol)
   Genes: WP_009400158.1

IMP Biosynthesis
1. Phosphoribosylaminoimidazole carboxylase, EC 4.1.1.21
   5-amino-1-(5-phospho-D-ribosyl)imidazole + CO2 ⇌ 5-amino-1-(5-phospho-D-ribosyl)imidazole-4-carboxylate + H+  (cytosol)

Glycerolipid metabolism
1. Alcohol dehydrogenase  glycerol  NADP, EC 1.1.1.72
   D-Glyceraldehyde + H+ + NADPH → Glycerol + NADP+  (cytosol)
   Genes: WP_009743741.1
2. Dihydroxyacetone kinase, EC 2.7.1.29
   ATP + Dihydroxyacetone → ADP + Dihydroxyacetone phosphate + H+  (cytosol)
   Genes: WP_009743441.1

Redox Metabolism
1. Aldehyde dehydrogenase  formaldehyde  NAD, EC 1.2.1.46
   Formaldehyde + H2O + NAD+ → Formate + 2 H+ + NADH  (cytosol)
   Genes: WP_009743210.1 or WP_009744247.1

beta-Alanine metabolism
1. B alanine pyruvate aminotransferase, EC 2.6.1.18
   Beta-Alanine + Pyruvate ⇌ L-Alanine + Malonate semialdehyde  (cytosol)

Sulfur metabolism
1. Adenosine 5'-phosphosulfate reductase;, EC 1.8.4.10
   Adenosine 5'-phosphosulfate + Reduced thioredoxin → AMP + 2 H+ + Sulfite + Oxidized thioredoxin  (cytosol)
2. Thiosulfate Reductase, EC 2.8.1.3
   2 Reduced glutathione + Thiosulfate ⇌ Oxidized glutathione + Hydrogen sulfide + Sulfite  (cytosol)

ATP-driven transport
1. L-arginine transport via ABC system, EC 3.6.3.21
   ATP [cytosol] + H2O [cytosol] + L-Arginine [extracellular space] → ADP [cytosol] + L-Arginine [cytosol] + H+ [cytosol] + Phosphate [cytosol]
   Genes: WP_009399928.1 and WP_009399930.1 and WP_009744117.1

Butanoate metabolism
1. R R  butanediol dehydrogenase, EC 1.1.1.4
   NAD+ + R R 2 3 Butanediol ⇌ H+ + NADH + R Acetoin  (cytosol)
   Genes: WP_009744507.1
2. HCO3 equilibration reaction, EC 4.2.1.1
   CO2 + H2O ⇌ H+ + Bicarbonate  (cytosol)
   Genes: none (spontaneous)

Cellulose Metabolism
1. Celluase
   2 H2O + Cellulose (n=6 repeating units) → 3 Cellobiose  (cytosol)

Pyrimidine metabolism
1. DCTP deaminase, EC 3.5.4.13
   CTP + H+ + H2O → Ammonium + UTP  (cytosol)
   Genes: WP_021614142.1
2. Nucleoside-triphosphatase (UTP), EC 3.6.1.5
   H2O + UTP → H+ + Phosphate + UDP  (cytosol)
   Genes: WP_034255205.1

Secondary transporters
1. 2-dehydro-3-deoxy-D-gluconate transport via proton symport, reversible
   2-Dehydro-3-deoxy-D-gluconate [extracellular space] + H+ [extracellular space] ⇌ 2-Dehydro-3-deoxy-D-gluconate [cytosol] + H+ [cytosol]

Folate biosynthesis
1. Dihydroneopterin aldolase
   Dihydroneopterin → Glycolaldehyde + 2 Amino 4 hydroxy 6 hydroxymethyl 7 8 dihydropteridine  (cytosol)

Fatty acid synthesis
1. Fatty acid biosynthesis (n-C20:0)
   3 H+ + Malonyl-[acyl-carrier protein] + 2 NADPH + Octadecanoyl-ACP (n-C18:0ACP) → Acyl carrier protein + CO2 + H2O + 2 NADP+ + Eicosanoyl-ACP (n-C20:0)  (cytosol)

Phosphate and sulfur
1. FmnRD dependent monooxygenase  methanesulfonate
   Methanesulfonate + O2 + Flavin mononucleotide reduced → Formaldehyde + FMN + H+ + H2O + Sulfite  (cytosol)

Membrane bioenergetics
1. FMN reductase  NADPH dependent
   FMN + H+ + NADPH → NADP+ + Flavin mononucleotide reduced  (cytosol)
   Genes: WP_009744111.1

Galactose metabolism
1. Galactose 1 phosphate uridylyltransferase, EC 2.7.7.64
   Alpha-D-Galactose 1-phosphate + H+ + UTP ⇌ Diphosphate + UDPgalactose  (cytosol)
   Genes: WP_009743742.1

Glutamate metabolism
1. Glutamine synthetase, EC 6.3.1.2
   ATP + L-Glutamate + Ammonium → ADP + L-Glutamine + H+ + Phosphate  (cytosol)
   Genes: WP_009743348.1

Putative Transporters
1. 4-aminobutyrate/glutamate antiport
   4-Aminobutanoate [cytosol] + L-Glutamate [extracellular space] ⇌ L-Glutamate [cytosol] + 4-Aminobutanoate [extracellular space]

Calvin cycle/Pentose phosphate pathway
1. Glyoxalase I; Ni-dependent, EC 4.4.1.5
   (R)-S-Lactoylglutathione ⇌ Reduced glutathione + Methylglyoxal  (cytosol)

Tyrosine metabolism
1. 2-hydroxyhepta-2,4-diene-1,7-dioate isomerase
   2-Hydroxyhepta-2-4-dienedioate ⇌ 2-Oxohept-3-ene-1,7-dioate  (cytosol)
   Genes: WP_009743233.1

Glycine, serine, alanine, and threonine metabolism
1. HSDx, EC 1.1.1.3
   L-Homoserine + NAD+ ⇌ L-Aspartate 4-semialdehyde + H+ + NADH  (cytosol)

Energy Metabolism
1. Ferredoxin NADPH linked hydrogenase
   2 H2 + NADP+ + Ferredoxin (oxidized form 4:2) ⇌ 3 H+ + NADPH + Ferredoxin (reduced form 4:2)  (cytosol)

Polyprenyl Metabolism
1. 2C-methyl-D-erythritol 2,4 cyclodiphosphate dehydratase
   2-C-methyl-D-erythritol 2,4-cyclodiphosphate + H+ → 1-hydroxy-2-methyl-2-(E)-butenyl 4-diphosphate + H2O  (cytosol)

Vitamins and Cofactor Biosynthesis
1. 5,10-methylenetetrahydrofolate reductase (FADH2), EC 1.7.99.5
   FADH2 + H+ + 5,10-Methylenetetrahydrofolate → 5-Methyltetrahydrofolate + FAD  (cytosol)
2. Phosphopantothenate-cysteine ligase, EC 6.3.2.5
   D-4'-Phosphopantothenate + CTP + L-Cysteine → N-((R)-4-Phosphopantothenoyl)-L-cysteine + CDP + H+ + Phosphate  (cytosol)
   Genes: WP_009399799.1

NAD Metabolism
1. Nicotinate-mononucleotide adenylyltransferase, EC 6.3.5.1
   ATP + Deamino-NAD+ + L-Glutamine + H2O → AMP + L-Glutamate + H+ + NAD+ + Diphosphate  (cytosol)
   Genes: WP_009743487.1
2. Nicotinamide ribonucleotide phosphohydrolase, EC 3.1.3.5
   H2O + NMN → Phosphate + N Ribosylnicotinamide C11H15N2O5  (cytosol)

Biomass and maintenance functions
1. Nucleoside-triphosphatase (ATP), EC 3.6.4.9
   ATP + H2O → ADP + H+ + Phosphate  (cytosol)
   Genes: WP_009399748.1 or WP_009743725.1 or WP_083808205.1
2. ATP maintenance requirement, EC 3.6.1.15, 3.6.1.3, 3.6.1.5
   ATP + H2O → ADP + H+ + Phosphate  (cytosol)
   Genes: none (spontaneous)

Gluconeogenesis
1. Pyruvate dehydrogenase (lipoamide), EC 1.2.4.1
   H+ + Pyruvate + Lipoamide → CO2 + S-Acetyldihydrolipoamide  (cytosol)
   Genes: WP_009743292.1
2. Pyruvate dehydrogenase (dihydrolipoamide) reversible, EC 2.3.1.12
   CoA + S-Acetyldihydrolipoamide ⇌ Acetyl-CoA + Dihydrolipoamide  (cytosol)

TCA cycle
1. Pyruvate dehydrogenase (dihydrolipoamide dehydrogenase) reversible, EC 1.8.1.4
   NAD+ + Dihydrolipoamide → H+ + NADH + Lipoamide  (cytosol)
   Genes: WP_009743292.1 or WP_009744503.1

Amino Acid Metabolism
1. Pyridoxal-5-phosphate synthase
   Glyceraldehyde 3-phosphate + L-Glutamine + Alpha-D-Ribose 5-phosphate → L-Glutamate + H+ + 3 H2O + Phosphate + Pyridoxal 5'-phosphate  (cytosol)
   Genes: WP_009400014.1 and WP_034255121.1
2. Phosphoserine:homoserine phosphotransferase
   L-Homoserine + O-Phospho-L-serine → O-Phospho-L-homoserine + L-Serine  (cytosol)

CoA Biosynthesis
1. 4'-Phosphopantothenate:L-cysteine ligase, EC 6.3.2.5
   D-4'-Phosphopantothenate + ATP + L-Cysteine → N-((R)-4-Phosphopantothenoyl)-L-cysteine + AMP + H+ + Diphosphate  (cytosol)
   Genes: WP_009399799.1

Histidine metabolism
1. Phosphoribosylpyrophosphate synthetase, EC 2.7.6.1
   ATP + Alpha-D-Ribose 5-phosphate ⇌ AMP + H+ + 5-Phospho-alpha-D-ribose 1-diphosphate  (cytosol)

Pentose and glucuronate interconversions
1. RBK Dr, EC 2.7.1.16, 2.7.1.47
   ATP + D-Ribulose → ADP + H+ + D-Ribulose 5-phosphate  (cytosol)
   Genes: WP_009743442.1 or WP_009743444.1

PEP-dependent transporter
1. D-sorbitol transport via PEP:Pyr PTS
   Phosphoenolpyruvate [cytosol] + D-Sorbitol [extracellular space] → Pyruvate [cytosol] + D-Sorbitol 6-phosphate [cytosol]

Cofactor Metabolism
1. SHCHCS
   Isochorismate + Succinic semialdehyde → 2-Succinyl-6-hydroxy-2,4-cyclohexadiene-1-carboxylate + Pyruvate  (cytosol)
   Genes: WP_083808215.1

Glycogen and sucrose metabolism
1. Sucrose phosphate synthase, EC 2.4.1.14
   D-Fructose 6-phosphate + UDPglucose → H+ + Sucrose 6-phosphate + UDP  (cytosol)
   Genes: WP_009400053.1
2. Sucrose-phosphate phosphatase, EC 3.1.3.24
   H2O + Sucrose 6-phosphate → Phosphate + Sucrose  (cytosol)

Tryptophan metabolism
1. Tryptophan transaminase, EC 2.6.1.27
   2-Oxoglutarate + L-Tryptophan ⇌ L-Glutamate + Indolepyruvate  (cytosol)
   Genes: WP_009399737.1

UREA CYCLE
1. Urease, EC 3.5.1.5
   2 H+ + H2O + Urea → CO2 + 2 Ammonium  (cytosol)